Cardiolipin Biosynthesis CL(a-13:0/a-17:0/i-17:0/a-21:0)[rac] (SMP0546165)

Organism: Bos taurus
Category: Metabolite Pathway / Metabolic
Propagated by homology from SMP0366407

Summary
Cardiolipin (CL) is an important component of the inner mitochondrial membrane where it constitutes about 20% of the total lipid composition. It is essential for the optimal function of numerous enzymes that are involved in mitochondrial energy metabolism (Wikipedia). Cardiolipin biosynthesis occurs mainly in the mitochondria, but there also exists an alternative synthesis route for CDP-diacylglycerol that takes place in the endoplasmic reticulum. This second route may supplement this pathway. All membrane-localized enzymes are coloured dark green in the image. First, dihydroxyacetone phosphate (or glycerone phosphate) from glycolysis is used by the cytosolic enzyme glycerol-3-phosphate dehydrogenase [NAD(+)] to synthesize sn-glycerol 3-phosphate. Second, the mitochondrial outer membrane enzyme glycerol-3-phosphate acyltransferase esterifies an acyl-group to the sn-1 position of sn-glycerol 3-phosphate to form 1-acyl-sn-glycerol 3-phosphate (lysophosphatidic acid or LPA). Third, the enzyme 1-acyl-sn-glycerol-3-phosphate acyltransferase converts LPA into phosphatidic acid (PA or 1,2-diacyl-sn-glycerol 3-phosphate) by esterifying an acyl-group to the sn-2 position of the glycerol backbone. PA is then transferred to the inner mitochondrial membrane to continue cardiolipin synthesis. Fourth, magnesium-dependent phosphatidate cytidylyltransferase catalyzes the conversion of PA into CDP-diacylglycerol. Fifth, CDP-diacylglycerol--glycerol-3-phosphate 3-phosphatidyltransferase synthesizes phosphatidylglycerophosphate (PGP). Sixth, phosphatidylglycerophosphatase and protein-tyrosine phosphatase dephosphorylates PGP to form phosphatidylglycerol (PG). Last, cardiolipin synthase catalyzes the synthesis of cardiolipin by transferring a phosphatidyl group from a second CDP-diacylglycerol to PG. It requires a divalent metal cation cofactor.

Reactions among these elements
1. Dihydroxyacetone phosphate + NADH => Glycerol 3-phosphate + NAD; catalysed by Glycerol-3-phosphate dehydrogenase [NAD(+)], cytoplasmic (GPD1)
2. Anteisotridecanoyl-CoA + Glycerol 3-phosphate => Coenzyme A + LysoPA(a-13:0/0:0); catalysed by Glycerol-3-phosphate acyltransferase
3. LysoPA(a-13:0/0:0) + Anteisoheptadecanoyl-CoA => PA(a-13:0/a-17:0) + Coenzyme A; catalysed by 1-Acyl-sn-glycerol-3-phosphate acyltransferase epsilon
4. Cytidine triphosphate + PA(a-13:0/a-17:0) => Pyrophosphate + CDP-DG(a-13:0/a-17:0); catalysed by Phosphatidate cytidylyltransferase 2
5. CDP-DG(a-13:0/a-17:0) + Glycerol 3-phosphate => PGP(a-13:0/a-17:0) + Cytidine monophosphate; catalysed by CDP-diacylglycerol--glycerol-3-phosphate 3-phosphatidyltransferase, mitochondrial

Proteins
Glycerol-3-phosphate dehydrogenase [NAD(+)], cytoplasmic (GPD1, Q5EA88); Glycerol-3-phosphate dehydrogenase [NAD(+)], cytoplasmic (GPD1, Q2HJE6); Phosphatidate cytidylyltransferase 2 (CDS2, A0JNC1); CDP-diacylglycerol--glycerol-3-phosphate 3-phosphatidyltransferase, mitochondrial (PGS1, Q2KJ28); Glycerol-3-phosphate acyltransferase; 1-Acyl-sn-glycerol-3-phosphate acyltransferase epsilon; Phosphatidylglycerophosphatase and protein-tyrosine phosphatase 1; Cardiolipin synthase

Genes in the diagram
GPAM, AGPAT4, PTPMT1, CRLS1

Metabolites
Anteisoheptadecanoyl-CoA; Anteisotridecanoyl-CoA; CDP-DG(a-13:0/a-17:0); CDP-DG(i-17:0/a-21:0); Coenzyme A; Cytidine monophosphate; Cytidine triphosphate; Dihydroxyacetone phosphate; Glycerol 3-phosphate; Hydrogen Ion; LysoPA(a-13:0/0:0); NAD; NADH; PA(a-13:0/a-17:0); PG(16:0/16:0); PGP(a-13:0/a-17:0); Phosphate; Pyrophosphate; Water

References
PMID 16305752, PMID 16276094, PMID 19393038